filtered-Reactions.tbl (DriesClose/Validation-PaRMMoSaHN): bile acid 7beta-dehydroxylation
Organism: an organism or community that the file does not name
6 reactions and 5 genes.

1. 3alpha-Hydroxy-5beta-cholanate:NAD+ oxidoreductase (rxn02890_c0), EC 1.1.1.52
   NAD + Lithocholate <-> H+ + NADH + 3-Oxo-5beta-cholanate  (cytosol)
   Genes: KMAKEL_15475 or KMAKEL_20910

2. 3-dehydro-bile acid Δ4,6-reductase (rxn41554_c0), EC 1.3.1.116
   H+ + NADH + 12alpha-Hydroxy-3-oxochola-4,6-dienoate -> NAD + 12-alpha-hydroxy-3 oxochol-4-enoate  (cytosol)
   Genes: KMAKEL_20915 or KMAKEL_21550

3. rxn43871_c0, EC 1.3.1.114
   H+ + NADH + 12-alpha-hydroxy-3 oxochol-4-enoate -> NAD + (5beta,12alpha)-12-hydroxy-3-oxocholan-24-oate  (cytosol)
   Genes: KMAKEL_19230

4. 3alpha-hydroxycholanate dehydrogenase (NAD+) utilizing DCA (rxn45097_c0)
   NAD + Deoxycholate <-> H+ + NADH + (5beta,12alpha)-12-hydroxy-3-oxocholan-24-oate  (cytosol)
   Genes: KMAKEL_15475 or KMAKEL_20910

5. 3-dehydro-bile acid Δ4,6-reductase (rxn90081_c0), EC 1.3.1.116
   H+ + NADH + 3-oxochol-4,6-dienoate-c0 -> NAD + 3-oxochol-4-en-24-oate-c0  (cytosol)
   Genes: KMAKEL_20915 or KMAKEL_21550

6. 3-dehydro-bile acid Δ4,6-reductase (rxn90082_c0), EC 1.3.1.114
   H+ + NADH + 3-oxochol-4-en-24-oate-c0 -> NAD + 3-Oxo-5beta-cholanate  (cytosol)
   Genes: KMAKEL_19230